# Exopolysaccharide biosynthesis - Taylorella asinigenitalis 14/45
KEGG pathway tat00543
Organism: Taylorella asinigenitalis 14/45 (Prokaryotes > Bacteria > Betaproteobacteria > Taylorella)
The steps and any description are KEGG's general ones. This genome's genes are matched to them by orthology.
Class: Metabolism > Glycan biosynthesis and metabolism

Genes
- KUM_1359: serine o-acetyltransferase [K00640; EC 2.3.1.30]
